One subsystem of Path2Models BMID000000142465, a genome-scale metabolic model of Nocardiopsis alba (strain ATCC BAA-2165 / BE74): 4 reactions and 2 genes.
The model assigns no subsystems; reactions are grouped by the KEGG pathway of their KEGG reaction, so a group may be only a fragment of its pathway. Arrows are two-way because the pipeline did not curate directions.

reaction | equation | compartment | EC | gene rule | PMID
R08034 | 2,4-Diamino-6-nitrotoluene ⇌ 2,4-Diamino-6-hydroxylaminotoluene | intracellular | 1.12.7.2, 1.12.99.6, 1.2.7.1, 1.2.7.4, 1.2.99.2, 2.1.1.245 | B005_4597 | -
R08042 | H2O + 2-hydroxylamino-4,6-dinitrotoluene + 2 NAD(+) ⇌ 2 H(+) + 2 NADH(2-) + 2,4,6-trinitrotoluene | intracellular | 1.-.-.- | B005_2025 | -
R08017 | 2 H(+) + 2 NADH(2-) + 2,4,6-trinitrotoluene ⇌ 4-hydroxylamino-2,6-dinitrotoluene + H2O + 2 NAD(+) | intracellular | 1.-.-.- | B005_2025 | -
R08014 | 2 H(+) + 2,4,6-trinitrotoluene + 2 NADPH ⇌ 4-hydroxylamino-2,6-dinitrotoluene + H2O + 2 NADP(+) | intracellular | 1.-.-.-, 1.7.1.- | B005_2025 | -

Subsystem: Nitrotoluene degradation